Cardiolipin Biosynthesis CL(i-13:0/a-15:0/i-14:0/18:2(9Z,11Z)) (SMP0055730, PW056647)

Organism: Homo sapiens
Category: Disease

Description:
Cardiolipin (CL) is an important component of the inner mitochondrial membrane where it constitutes about 20% of the total lipid composition. It is essential for the optimal function of numerous enzymes that are involved in mitochondrial energy metabolism. (Wikipedia) Cardiolipin biosynthesis occurs mainly in the mitochondria, but there also exists an alternative synthesis route for CDP-diacylglycerol that takes place in the endoplasmic reticulum. This second route may supplement this pathway. All membrane-localized enzymes are coloured dark green in the image. First, dihydroxyacetone phosphate (or glycerone phosphate) from glycolysis is used by the cytosolic enzyme glycerol-3-phosphate dehydrogenase [NAD(+)] to synthesize sn-glycerol 3-phosphate. Second, the mitochondrial outer membrane enzyme glycerol-3-phosphate acyltransferase esterifies an acyl-group to the sn-1 position of sn-glycerol 3-phosphate to form 1-acyl-sn-glycerol 3-phosphate (lysophosphatidic acid or LPA). Third, the enzyme 1-acyl-sn-glycerol-3-phosphate acyltransferase converts LPA into phosphatidic acid (PA or 1,2-diacyl-sn-glycerol 3-phosphate) by esterifying an acyl-group to the sn-2 position of the glycerol backbone. PA is then transferred to the inner mitochondrial membrane to continue cardiolipin synthesis. Fourth, magnesium-dependent phosphatidate cytidylyltransferase catalyzes the conversion of PA into CDP-diacylglycerol. Fifth, CDP-diacylglycerol--glycerol-3-phosphate 3-phosphatidyltransferase synthesizes phosphatidylglycerophosphate (PGP). Sixth, phosphatidylglycerophosphatase and protein-tyrosine phosphatase dephosphorylates PGP to form phosphatidylglycerol (PG). Last, cardiolipin synthase catalyzes the synthesis of cardiolipin by transferring a phosphatidyl group from a second CDP-diacylglycerol to PG. It requires a divalent metal cation cofactor. Newly synthesized cardiolipins undergo remodeling, a process carried out by the enzyme tafazzin. A mutated tafazzin gene disrupts this post-synthetic remodeling and causes Barth syndrome (BTHS), an X-linked human disease (PMID: 16973164). BTHS patients seem to lack acyl specificity and consequently, many potential cardiolipin species can exist (PMID: 16226238).

Proteins:
Phosphatidate cytidylyltransferase 2 (CDS2, O95674); Cardiolipin synthase (CRLS1, Q9UJA2); CDP-diacylglycerol--glycerol-3-phosphate 3-phosphatidyltransferase, mitochondrial (PGS1, Q32NB8); Glycerol-3-phosphate acyltransferase 1, mitochondrial (GPAM, Q9HCL2); Glycerol-3-phosphate dehydrogenase [NAD(+)], cytoplasmic (GPD1, P21695); Phosphatidylglycerophosphatase and protein-tyrosine phosphatase 1 (PTPMT1, Q8WUK0); 1-acyl-sn-glycerol-3-phosphate acyltransferase epsilon (AGPAT5, Q9NUQ2)

Metabolites:
Anteisopentadecanoyl-CoA; CDP-DG(i-13:0/a-15:0); CDP-DG(i-14:0/18:2(9Z,11Z)); CL(i-13:0/a-15:0/i-14:0/18:2(9Z,11Z)); Coenzyme A; Cytidine monophosphate; Cytidine triphosphate; Dihydroxyacetone phosphate; Glycerol 3-phosphate; Hydrogen Ion; Isotridecanoyl-CoA; LPA(i-13:0/0:0); NAD; NADH; PA(i-13:0/a-15:0); PG(i-13:0/a-15:0); PGP(i-13:0/a-15:0); Phosphate; Pyrophosphate; Water

Steps:
1. NADH + Dihydroxyacetone phosphate + Hydrogen Ion => NAD + Glycerol 3-phosphate; catalyst: Glycerol-3-phosphate dehydrogenase [NAD(+)], cytoplasmic (GPD1)
2. Isotridecanoyl-CoA + Glycerol 3-phosphate => Coenzyme A + LPA(i-13:0/0:0); catalyst: Glycerol-3-phosphate acyltransferase 1, mitochondrial (GPAM)
3. LPA(i-13:0/0:0) + Anteisopentadecanoyl-CoA => Coenzyme A + PA(i-13:0/a-15:0); catalyst: 1-acyl-sn-glycerol-3-phosphate acyltransferase epsilon (AGPAT5)
4. Cytidine triphosphate + PA(i-13:0/a-15:0) => CDP-DG(i-13:0/a-15:0) + Pyrophosphate; catalyst: Phosphatidate cytidylyltransferase 2 (CDS2); EC 2.7.7.41
5. CDP-DG(i-13:0/a-15:0) + Glycerol 3-phosphate => PGP(i-13:0/a-15:0) + Cytidine monophosphate; catalyst: CDP-diacylglycerol--glycerol-3-phosphate 3-phosphatidyltransferase, mitochondrial (PGS1); EC 2.7.8.5
6. PGP(i-13:0/a-15:0) + Water => PG(i-13:0/a-15:0) + Phosphate; catalyst: Phosphatidylglycerophosphatase and protein-tyrosine phosphatase 1 (PTPMT1)
7. CDP-DG(i-14:0/18:2(9Z,11Z)) + PG(i-13:0/a-15:0) => Cytidine monophosphate + CL(i-13:0/a-15:0/i-14:0/18:2(9Z,11Z)); catalyst: Cardiolipin synthase (CRLS1)

Linked pathways:
Glycolysis via Dihydroxyacetone phosphate

References:
PMID 16678169, PMID 21173190, PMID 22409430, PMID 18238778, PMID 16460752, PMID 24549054, PMID 7772607, PMID 14702039, PMID 17974005